One subsystem of AGORA 1.03 Enterococcus phoeniculicola ATCC BAA-412, a genome-scale metabolic model of Enterococcus phoeniculicola ATCC BAA-412: 5 reactions and 7 genes.

1. Hydroxymethylglutaryl CoA synthase, EC 2.3.3.10
   Coenzyme A + proton + Hydroxymethylglutaryl-CoA ⇌ Acetoacetyl-CoA + Acetyl-CoA + Water  (cytosol)
   Genes: g.30366.CDS.1817

2. Mevalonate Kinase (ATP) Cytosol
   ATP + (R)-mevalonate → (R)-5-phosphonatomevalonate(3-) + ADP + proton  (cytosol)
   Genes: g.30366.CDS.425 or (g.30366.CDS.2730 or g.30366.CDS.302)

3. Phosphomevalonate Kinase, Cytosol
   (R)-5-phosphonatomevalonate(3-) + ATP → (R)-5-Diphosphomevalonate + ADP  (cytosol)
   Genes: g.30366.CDS.226

4. Diphosphomevalonate Decarboxylase, Cytosol
   (R)-5-Diphosphomevalonate + ATP → ADP + carbon dioxide + Isopentenyl diphosphate + hydrogenphosphate  (cytosol)
   Genes: g.30366.CDS.60

5. Isopentenyl-Diphosphate D-Isomerase, EC 5.3.3.2
   Isopentenyl diphosphate ⇌ Dimethylallyl diphosphate  (cytosol)
   Genes: g.30366.CDS.940

Genes: g.30366.CDS.60, g.30366.CDS.1817, g.30366.CDS.940, g.30366.CDS.425, g.30366.CDS.2730, g.30366.CDS.302, g.30366.CDS.226

Subsystem: Squalene and cholesterol synthesis